Pathway: Citrate cycle (TCA cycle) - Bradyrhizobium brasilense 5G1B
KEGG pathway baut00020
Organism: Bradyrhizobium brasilense 5G1B (Prokaryotes > Bacteria > Alphaproteobacteria > Bradyrhizobium)
Projected from a reference pathway through KEGG orthologs, so not all of it need apply to this organism.
Class: Metabolism > Carbohydrate metabolism

The citrate cycle (TCA cycle, Krebs cycle) is an important aerobic pathway for the final steps of the oxidation of carbohydrates and fatty acids. The cycle starts with acetyl-CoA, the activated form of acetate, derived from glycolysis and pyruvate oxidation for carbohydrates and from beta oxidation of fatty acids. The two-carbon acetyl group in acetyl-CoA is transferred to the four-carbon compound of oxaloacetate to form the six-carbon compound of citrate. In a series of reactions two carbons in citrate are oxidized to CO2 and the reaction pathway supplies NADH for use in the oxidative phosphorylation and other metabolic processes. The pathway also supplies important precursor metabolites including 2-oxoglutarate. At the end of the cycle the remaining four-carbon part is transformed back to oxaloacetate. According to the genome sequence data, many organisms seem to lack genes for the full cycle, but contain genes for specific segments.

Citrate cycle (TCA cycle, Krebs cycle) (module M00009, complete in this genome)
1. Acetyl-CoA + Oxaloacetate <=> Citrate. Citrate + CoA <=> Acetyl-CoA + H2O + Oxaloacetate (R00351, EC 2.3.3.1). Catalysed by citrate synthase: gltA (QA635_21215), QA635_40565, QA635_40570.
2. Citrate <=> Isocitrate. Citrate <=> cis-Aconitate + H2O (R01325, EC 4.2.1.3). Catalysed by aconitate hydratase A / 2-methylisocitrate dehydratase: acnA (QA635_02095). Then: Isocitrate <=> cis-Aconitate + H2O (R01900, EC 4.2.1.3). Catalysed by aconitate hydratase A / 2-methylisocitrate dehydratase: acnA. Alternatively: Citrate <=> Isocitrate (R01324, EC 4.2.1.3). Catalysed by aconitate hydratase A / 2-methylisocitrate dehydratase: acnA.
3. Isocitrate => 2-Oxoglutarate. Isocitrate + NADP+ <=> Oxalosuccinate + NADPH + H+ (R01899, EC 1.1.1.42). Catalysed by isocitrate dehydrogenase: QA635_16695. Then: Oxalosuccinate <=> 2-Oxoglutarate + CO2 (R00268, EC 1.1.1.42). Catalysed by isocitrate dehydrogenase: QA635_16695. Alternatively: Isocitrate + NADP+ <=> 2-Oxoglutarate + CO2 + NADPH + H+ (R00267, EC 1.1.1.42). Catalysed by isocitrate dehydrogenase: QA635_16695.
4. 2-Oxoglutarate + Enzyme N6-(lipoyl)lysine => [Dihydrolipoyllysine-residue succinyltransferase] S-succinyldihydrolipoyllysine. 2-Oxoglutarate + Thiamin diphosphate <=> 3-Carboxy-1-hydroxypropyl-ThPP + CO2 (R00621, EC 1.2.4.2). Catalysed by 2-oxoglutarate dehydrogenase E1 component: QA635_02160. Then: 3-Carboxy-1-hydroxypropyl-ThPP + Enzyme N6-(lipoyl)lysine <=> [Dihydrolipoyllysine-residue succinyltransferase] S-succinyldihydrolipoyllysine + Thiamin diphosphate (R03316, EC 1.2.4.2). Catalysed by 2-oxoglutarate dehydrogenase E1 component: QA635_02160. Alternatively: 2-Oxoglutarate + Enzyme N6-(lipoyl)lysine <=> [Dihydrolipoyllysine-residue succinyltransferase] S-succinyldihydrolipoyllysine + CO2 (R01700, EC 1.2.4.2). Catalysed by 2-oxoglutarate dehydrogenase E1 component: QA635_02160.
5. [Dihydrolipoyllysine-residue succinyltransferase] S-succinyldihydrolipoyllysine <=> Succinyl-CoA + Enzyme N6-(dihydrolipoyl)lysine. Succinyl-CoA + Enzyme N6-(dihydrolipoyl)lysine <=> CoA + [Dihydrolipoyllysine-residue succinyltransferase] S-succinyldihydrolipoyllysine (R02570, EC 2.3.1.61). Catalysed by 2-oxoglutarate dehydrogenase E2 component (dihydrolipoamide succinyltransferase): odhB (QA635_02165).
6. Enzyme N6-(dihydrolipoyl)lysine <=> Enzyme N6-(lipoyl)lysine. Enzyme N6-(dihydrolipoyl)lysine + NAD+ <=> Enzyme N6-(lipoyl)lysine + NADH + H+ (R07618, EC 1.8.1.4). Catalysed by dihydrolipoyl dehydrogenase: lpdA (QA635_02175), lpdA (QA635_21475).
- Alternative to steps 4-5: 2-Oxoglutarate <=> Succinyl-CoA. 2 Reduced ferredoxin + Succinyl-CoA + CO2 + 2 H+ <=> 2 Oxidized ferredoxin + 2-Oxoglutarate + CoA (R01197, EC 1.2.7.11, 1.2.7.3). Catalysed by 2-oxoglutarate/2-oxoacid ferredoxin oxidoreductase subunit alpha: QA635_12730; 2-oxoglutarate/2-oxoacid ferredoxin oxidoreductase subunit beta: QA635_12725.
7. Succinyl-CoA <=> Succinate. ATP + Succinate + CoA <=> ADP + Orthophosphate + Succinyl-CoA (R00405, EC 6.2.1.5). Catalysed by succinyl-CoA synthetase alpha subunit: sucD (QA635_02155); succinyl-CoA synthetase beta subunit: sucC (QA635_02145).
8. Succinate <=> Fumarate. Quinone + Succinate <=> Hydroquinone + Fumarate (R02164, EC 1.3.5.1). Catalysed by succinate dehydrogenase flavoprotein subunit: sdhA (QA635_01825); succinate dehydrogenase iron-sulfur subunit: QA635_01820; succinate dehydrogenase cytochrome b subunit: sdhC (QA635_01835); succinate dehydrogenase membrane anchor subunit: sdhD (QA635_01830).
9. Fumarate <=> (S)-Malate. (S)-Malate <=> Fumarate + H2O (R01082, EC 4.2.1.2). Catalysed by fumarate hydratase, class I: QA635_16465; fumarate hydratase, class II: fumC (QA635_13770).
10. (S)-Malate <=> Oxaloacetate. (S)-Malate + NAD+ <=> Oxaloacetate + NADH + H+ (R00342, EC 1.1.1.37). Catalysed by malate dehydrogenase: mdh (QA635_02140).

Pyruvate oxidation, pyruvate => acetyl-CoA (module M00307, complete in this genome)
1. Pyruvate + Thiamin diphosphate => 2-(alpha-Hydroxyethyl)thiamine diphosphate. Pyruvate + Thiamin diphosphate <=> 2-(alpha-Hydroxyethyl)thiamine diphosphate + CO2 (R00014, EC 1.2.4.1). Catalysed by pyruvate dehydrogenase E1 component subunit alpha: pdhA (QA635_21445); pyruvate dehydrogenase E1 component subunit beta: QA635_21450; pyruvate dehydrogenase E1 component: QA635_29360.
2. 2-(alpha-Hydroxyethyl)thiamine diphosphate + Enzyme N6-(lipoyl)lysine <=> [Dihydrolipoyllysine-residue acetyltransferase] S-acetyldihydrolipoyllysine + Thiamin diphosphate (R03270, EC 1.2.4.1). Catalysed by pyruvate dehydrogenase E1 component subunit alpha: pdhA; pyruvate dehydrogenase E1 component subunit beta: QA635_21450; pyruvate dehydrogenase E1 component: QA635_29360.
3. [Dihydrolipoyllysine-residue acetyltransferase] S-acetyldihydrolipoyllysine <=> Acetyl-CoA + Enzyme N6-(dihydrolipoyl)lysine. Acetyl-CoA + Enzyme N6-(dihydrolipoyl)lysine <=> CoA + [Dihydrolipoyllysine-residue acetyltransferase] S-acetyldihydrolipoyllysine (R02569, EC 2.3.1.12). Catalysed by pyruvate dehydrogenase E2 component (dihydrolipoyllysine-residue acetyltransferase): QA635_21460.
- Alternative to steps 1-3: Pyruvate => Acetyl-CoA. Pyruvate + CoA + NAD+ <=> Acetyl-CoA + CO2 + NADH + H+ (R00209, EC 1.2.1.104). Catalysed by pyruvate dehydrogenase E1 component subunit alpha: pdhA; pyruvate dehydrogenase E1 component subunit beta: QA635_21450; pyruvate dehydrogenase E1 component: QA635_29360; dihydrolipoyl dehydrogenase: lpdA; pyruvate dehydrogenase E2 component (dihydrolipoyllysine-residue acetyltransferase): QA635_21460. Alternatively: 2 Reduced ferredoxin + Acetyl-CoA + CO2 + 2 H+ <=> 2 Oxidized ferredoxin + Pyruvate + CoA (R01196, EC 1.2.7.11). Catalysed by 2-oxoglutarate/2-oxoacid ferredoxin oxidoreductase subunit alpha: QA635_12730; 2-oxoglutarate/2-oxoacid ferredoxin oxidoreductase subunit beta: QA635_12725.
4. Enzyme N6-(dihydrolipoyl)lysine <=> Enzyme N6-(lipoyl)lysine. Reaction R07618 (lpdA), as in step 6 of module M00009.

Further reactions
- Oxaloacetate => Phosphoenolpyruvate. ATP + Oxaloacetate <=> ADP + Phosphoenolpyruvate + CO2 (R00341, EC 4.1.1.49). Catalysed by phosphoenolpyruvate carboxykinase (ATP): QA635_04595.

Modules complete in this genome
- Citrate cycle, first carbon oxidation, oxaloacetate => 2-oxoglutarate (M00010)
- Citrate cycle, second carbon oxidation, 2-oxoglutarate => oxaloacetate (M00011)
- Gluconeogenesis, oxaloacetate => fructose-6P (M00003)
- Citrate cycle (TCA cycle, Krebs cycle) (M00009)
- Pyruvate oxidation, pyruvate => acetyl-CoA (M00307)
